"Vitamin B6 metabolism" in an organism or community that the file does not name
Subsystem of iCbes, Genome-scale metabolic model of Cladicellulosiruptor bescii (zhanglab/GEM-iCbes), a genome-scale metabolic model of an organism or community that the file does not name. It holds 5 reactions and 5 genes.

reaction | equation | compartment | EC | gene rule | PMID
R01580: Pyridoxamine-5'-phosphate:2-oxoglutarate aminotransferase (D-glutamate-forming) | 2-Oxoglutarate + Pyridoxamine phosphate ⇌ Pyridoxal phosphate + D-Glutamate | cytosol | 2.6.1.54 | Athe_1910 | -
R05839: pyridoxamine:2-oxoglutarate aminotransferase | 2-Oxoglutarate + Pyridoxamine ⇌ D-Glutamate + Pyridoxal | cytosol | 2.6.1.54 | Athe_1910 | -
R05085: O-Phospho-4-hydroxy-L-threonine:2-oxoglutarate aminotransferase | 2-Oxoglutarate + O-Phospho-4-hydroxy-L-threonine ⇌ L-Glutamate + 2-Oxo-3-hydroxy-4-phosphobutanoate | cytosol | 2.6.1.52 | Athe_2126 | -
R05086: O-Phospho-4-hydroxy-L-threonine phospho-lyase (adding water) | H2O + O-Phospho-4-hydroxy-L-threonine ⇌ Orthophosphate + 4-Hydroxy-L-threonine | cytosol | 4.2.3.1 | Athe_0655 | -
R07456: D-ribulose 5-phosphate,D-glyceraldehyde 3-phosphate pyridoxal 5'-phosphate-lyase | L-Glutamine + D-Glyceraldehyde 3-phosphate + D-Ribulose 5-phosphate → 3 H2O + Orthophosphate + Pyridoxal phosphate + L-Glutamate + H+ | cytosol | 4.3.3.6 | Athe_1908 and Athe_1909 | -